Clostridiales sp. 1_7_47FAA (cgj-tang/MAMBO_MCMC_run): Glyoxylate Metabolism
Organism: unclassified Eubacteriales
3 reactions and 2 genes.
The model file names no subsystems; reactions are grouped by the subsystem or pathway that their identifiers have in BiGG, VMH, KEGG or MetaCyc, so a group may be only a fragment of its pathway.

reaction | equation | compartment | EC | gene rule | PMID
glyoxalate carboligase | 2 glyoxylate + H+ -> 2-Hydroxy-3-oxopropanoate + CO2 | cytosol | 4.1.1.47 | 0000000.0.peg.1219 [g673] | -
Glycolate dehydrogenase (NAD) | glyoxylate + H+ + NADH -> glycolate + NAD+ | cytosol | 1.1.1.26 | 0000000.0.peg.427 [g684] | -
Glycolate dehydrogenase (NADP) | glyoxylate + H+ + NADPH -> glycolate + NADP+ | cytosol | 1.1.1.79 | 0000000.0.peg.427 [g684] | -